794851.3 (emmamglass/PATHGENN): Vitamin B6 metabolism
Organism: Helicobacter pylori Sat464
4 reactions and 4 genes.
The model file names no subsystems; reactions are grouped by the subsystem or pathway that their identifiers have in BiGG, VMH, KEGG or MetaCyc, so a group may be only a fragment of its pathway.
Identifiers like hpt:HPSAT_00460 are KEGG genes, often of other species, which seem to stand in for this genome's matching genes.

- 4-(Phosphonooxy)-threonine + H2O -> 4-Hydroxy-L-threonine + Phosphate in the cytosol. O-Phospho-4-hydroxy-L-threonine phospho-lyase (adding water) (EC 4.2.3.1), encoded by hpt:HPSAT_00460.
- NAD + 4-(Phosphonooxy)-threonine <-> 2-Amino-3-oxo-4-phosphonooxybutyrate + NADH + H+ in the cytosol. NAD-dependent threonine 4-phosphate dehydrogenase (EC 1.1.1.262), encoded by hpy:HP1583 or rhj:HZY79_12550.
- H+ + 2-Amino-3-oxo-4-phosphonooxybutyrate -> CO2 + 3-Amino-2-oxopropyl phosphate in the cytosol. rxn05116, encoded by hpy:HP1583 or rhj:HZY79_12550.
- 3-Amino-2-oxopropyl phosphate + 1-deoxy-D-xylulose5-phosphate -> Pyridoxine phosphate + 2 H2O + Phosphate + H+ in the cytosol. pyridoxine 5'-phosphate synthase (EC 2.6.99.2), encoded by hpt:HPSAT_07750.

Genes: hpt:HPSAT_07750, hpt:HPSAT_00460, hpy:HP1583, rhj:HZY79_12550